One subsystem of AGORA2 Escherichia coli O104 H4 str TY 2482, a genome-scale metabolic model of Escherichia coli O104 H4 str TY 2482, version 2.01: 18 reactions and 16 genes.

1. L-aspartate oxidase, EC 1.4.3.16
   L-aspartate + H2O + O2 => Hydrogen peroxide + Ammonium + Oxaloacetate  (cytosol)
   Genes: ECTY_RS0120965
   MetaNetX MNXR81763

2. L-aspartate oxidase, EC 1.4.3.16
   L-aspartate + Fumarate => H+ + Iminoaspartate + Succinate  (cytosol)

3. quinolinate synthase, EC 4.1.99.-
   Dihydroxyacetone phosphate + Iminoaspartate => 2 H2O + phosphate + quinolinate(2-)  (cytosol)
   Genes: 1038844.18.4782.peg
   MetaNetX MNXR84092

4. Nicotinate-Nucleotide Diphosphorylase (Carboxylating), EC 2.4.2.19
   2 H+ + 5-Phospho-alpha-D-ribose 1-diphosphate + quinolinate(2-) => CO2 + Nicotinate D-ribonucleotide + Diphosphate  (cytosol)
   Genes: 1038844.18.4134.peg
   Rhea 12736; KEGG R03348; MetaNetX MNXR101980

5. Nicotinate-Nucleotide Adenylyltransferase, EC 2.7.7.1, 2.7.7.18
   ATP + H+ + Nicotinate D-ribonucleotide => Deamino-NAD+ + Diphosphate  (cytosol)
   Genes: 1038844.18.4684.peg
   Rhea 22863; KEGG R03005; MetaNetX MNXR101978

6. NAD synthase (nh3), EC 6.3.1.5, 6.3.5.1
   ATP + Deamino-NAD+ + Ammonium => AMP + H+ + NAD+ + Diphosphate  (cytosol)
   Genes: 1038844.18.922.peg
   Rhea 21191; KEGG R00189; MetaNetX MNXR101897

7. Nicotinate-nucleotide dimethylbenzimidazole phosphoribosyltransferase, EC 2.4.2.21
   5,6-Dimethylbenzimidazole + Nicotinate D-ribonucleotide => N1-(5-Phospho-alpha-D-ribosyl)-5,6-dimethylbenzimidazole + H+ + Nicotinate  (cytosol)
   Genes: ECTY_RS0120735
   MetaNetX MNXR3837

8. NAPRTase, EC 2.4.2.11
   H+ + Nicotinate + 5-Phospho-alpha-D-ribose 1-diphosphate => Nicotinate D-ribonucleotide + Diphosphate  (cytosol)
   Genes: ECTY_RS0109440
   MetaNetX MNXR101910

9. Nicotinate D-Ribonucleotide Phosphohydrolase, EC 3.1.3.-, 3.1.3.5
   H2O + Nicotinate D-ribonucleotide => Nicotinate D-ribonucleoside + phosphate  (cytosol)
   Genes: ECTY_RS0124000
   Rhea 30938; KEGG R03346; MetaNetX MNXR102027

10. nucleotide phosphatase, EC 2.4.2.1
   H+ + Nicotinate + alpha-D-Ribose 1-phosphate <=> Nicotinate D-ribonucleoside + phosphate  (cytosol)
   Genes: ECTY_RS0126515
   MetaNetX MNXR3856

11. L-aspartate oxidase, EC 1.4.3.16
   L-aspartate + O2 => Hydrogen peroxide + H+ + Iminoaspartate  (cytosol)
   Genes: 1038844.18.1881.peg
   MetaNetX MNXR81767

12. NAD Kinase, EC 2.7.1.23
   ATP + NAD+ => ADP + H+ + NADP+  (cytosol)
   Genes: ECTY_RS0102505
   Rhea 18632; KEGG R00104; MetaNetX MNXR101882

13. NAD kinase (dTTP), EC 2.7.1.23
   dTTP + NAD+ => dTDP + H+ + NADP+  (cytosol)
   Genes: ECTY_RS0102505
   MetaNetX MNXR94325

14. nicotinamide-nucleotide adenylyltransferase, EC 2.7.7.1, 2.7.7.18
   ATP + H+ + NMN => NAD+ + Diphosphate  (cytosol)
   Genes: ECTY_RS0126485
   Rhea 21363; KEGG R00137; MetaNetX MNXR95841

15. NMN phosphatase, EC 3.1.3.2
   ADP + H+ + NMN => ATP + N-Ribosylnicotinamide  (cytosol)
   Genes: ECTY_RS0126485
   MetaNetX MNXR4644

16. Purine-Nucleoside Phosphorylase, EC 2.4.2.-, 2.4.2.1
   phosphate + N-Ribosylnicotinamide <=> H+ + Nicotinamide + alpha-D-Ribose 1-phosphate  (cytosol)
   Genes: ECTY_RS0126515
   KEGG R02294; MetaNetX MNXR103048

17. nicotinamidase, EC 3.5.1.19
   H2O + Nicotinamide => Nicotinate + Ammonium  (cytosol)
   Genes: ECTY_RS0119195
   MetaNetX MNXR83458

18. NAD(P) transhydrogenase (B-specific), EC 1.6.1.1
   NAD+ + NADPH <=> NADH + NADP+  (cytosol)
   Genes: ECTY_RS0116070 or ECTY_RS0118100 or ECTY_RS0118095
   MetaNetX MNXR3771

Genes: ECTY_RS0120965, 1038844.18.1881.peg, ECTY_RS0102505, 1038844.18.922.peg, ECTY_RS0109440, ECTY_RS0126485, ECTY_RS0119195, 1038844.18.4684.peg, ECTY_RS0120735, 1038844.18.4134.peg, ECTY_RS0126515, ECTY_RS0124000, 1038844.18.4782.peg, ECTY_RS0116070, ECTY_RS0118100, ECTY_RS0118095

Subsystem: NAD metabolism